One subsystem of Ruminococcus flavefaciens_17 (ewi-byte/CowmunityModel), a genome-scale metabolic model of Ruminococcus flavefaciens 17: 10 reactions and 4 genes.
The model file names no subsystems; reactions are grouped by the subsystem or pathway that their identifiers have in BiGG, VMH, KEGG or MetaCyc, so a group may be only a fragment of its pathway.

1. L-Tyrosine:2-oxoglutarate aminotransferase, EC 2.6.1.1, 2.6.1.5, 2.6.1.57
   2-Oxoglutarate + L-Tyrosine ⇌ L-Glutamate + p-hydroxyphenylpyruvate  (cytosol_0)
   Genes: (fig|1030842.4.peg.596 or fig|1030842.4.peg.1063 or fig|1030842.4.peg.3012) or (unknown gene and fig|1030842.4.peg.663)

2. Chorismate hydroxymutase, EC 5.4.4.2, 5.4.99.6
   Chorismate ⇌ Isochorismate  (cytosol_0)

3. (1R,6R)-6-hydroxy-2-succinylcyclohexa-2,4-diene-1-carboxylate hydrolyase (2-succinylbenzoate-forming), EC 4.2.1.113
   SHCHC → H2O + Succinylbenzoate  (cytosol_0)

4. O-Succinylbenzoate:CoA ligase (AMP-forming), EC 6.2.1.26
   ATP + CoA + Succinylbenzoate → PPi + AMP + H+ + Succinylbenzoyl-CoA  (cytosol_0)

5. S-adenosyl-L-methionine:3-(all-trans-octaprenyl)benzene-1,2-diol 2-O-methyltransferase, EC 2.1.1.222
   S-Adenosyl-L-methionine + 2-Octaprenyl-6-hydroxyphenol → S-Adenosyl-homocysteine + H+ + 2-Octaprenyl-6-methoxyphenol  (cytosol_0)
   Genes: unknown gene

6. rxn03397_c0, EC 2.1.1.201
   S-Adenosyl-L-methionine + 2-Octaprenyl-6-methoxy-1,4-benzoquinone → S-Adenosyl-homocysteine + H+ + 2-Octaprenyl-3-methyl-6-methoxy-1,4-benzoquinone  (cytosol_0)
   Genes: unknown gene

7. 2-Octaprenyl-3-methyl-6-methoxy-1,4-benzoquinone ,NADPH2:oxygen oxidoreductase, EC 1.14.13.-
   NADPH + O2 + H+ + 2-Octaprenyl-3-methyl-6-methoxy-1,4-benzoquinone → H2O + NADP + 2-Octaprenyl-3-methyl-5-hydroxy-6-methoxy-1,4-benzoquinone  (cytosol_0)
   Genes: unknown gene

8. 3-demethylubiquinone-9 3-o-methyltransferase, EC 2.1.1.64
   S-Adenosyl-L-methionine + 2-Octaprenyl-3-methyl-5-hydroxy-6-methoxy-1,4-benzoquinone → S-Adenosyl-homocysteine + H+ + Ubiquinone-8  (cytosol_0)
   Genes: unknown gene

9. all-trans-octaprenyl-diphosphate:4-hydroxybenzoate 3-octaprenyltransferase, EC 2.5.1.-, 2.5.1.39
   4-Hydroxybenzoate + Farnesylfarnesylgeraniol → PPi + H+ + 3-Octaprenyl-4-hydroxybenzoate  (cytosol_0)
   Genes: unknown gene

10. 3-octaprenyl-4-hydroxybenzoate carboxy-lyase, EC 4.1.1.-
   H+ + 3-Octaprenyl-4-hydroxybenzoate → CO2 + 2-Octaprenylphenol  (cytosol_0)
   Genes: unknown gene

Subsystem: Ubiquinone and other terpenoid-quinone biosynthesis